Lipoic acid metabolism in an organism or community that the file does not name
Subsystem of Unknown_SEED_model (felipeg210303/B.-subtilis-FBA), a genome-scale metabolic model of an organism or community that the file does not name. It holds 3 reactions and 4 genes.
The model file names no subsystems; reactions are grouped by the subsystem or pathway that their identifiers have in BiGG, VMH, KEGG or MetaCyc, so a group may be only a fragment of its pathway.

1. ATP:lipoate adenylyltransferase, EC 2.7.7.63
   ATP + H+ + Lipoate ⇌ PPi + Lipoyl-AMP  (cytosol)
   Genes: peg.1592

2. rxn07585, EC 2.7.7.63
   Lipoyl-AMP + Apoprotein ⇌ AMP + H+ + Protein N6-(lipoyl)lysine  (cytosol)
   Genes: (peg.3770) or (peg.1025)

3. octanoyl-[acp]:protein N6-octanoyltransferase, EC 2.3.1.181
   Octanoyl-ACP + Apoprotein → H+ + ACP + Protein N6-(octanoyl)lysine  (cytosol)
   Genes: peg.2457